Path2Models BMID000000141309: Polycyclic aromatic hydrocarbon degradation
Organism: Escherichia coli O157:H7 str. Sakai
3 reactions and 3 genes.
The model assigns no subsystems; reactions are grouped by the KEGG pathway of their KEGG reaction, so a group may be only a fragment of its pathway. Arrows are two-way because the pipeline did not curate directions.

1. salicylate,NADH:oxygen oxidoreductase (1-hydroxylating, decarboxylating) (MNXR7212_i), EC 1.14.13.1
   2 H(+) + NADH(2-) + salicylate + dioxygen <-> CO(2) + catechol + H2O + NAD(+)  (intracellular)
   Genes: ECs3027 or MetaCyc_GJFA_2976_MONOMER

2. 1-hydroxy-2-naphthoate,NADH:oxygen oxidoreductase (2-hydroxylating, decarboxylating) (MNXR16236_i), EC 1.14.13.1, 1.14.13.135
   2 H(+) + NADH(2-) + 1-hydroxy-2-naphthoate + dioxygen <-> CO(2) + H2O + NAD(+) + naphthalene-1,2-diol  (intracellular)
   Genes: ECs3027

3. R07687 (MNXR60478_i), EC 1.14.-.-
   2 H(+) + dioxygen + acene + 2 e(-) <-> Anthracene-9,10-dihydrodiol  (intracellular)
   Genes: ECs2511

Genes: ECs3027, MetaCyc_GJFA_2976_MONOMER, ECs2511